One subsystem of SRR9220806.asm1 (Gibbons-Lab/2021_microbiome_course_data), a genome-scale metabolic model of an organism or community that the file does not name: 89 reactions and 8 genes.
The model file names no subsystems; reactions are grouped by the subsystem or pathway that their identifiers have in BiGG, VMH, KEGG or MetaCyc, so a group may be only a fragment of its pathway.

- 2-Acyl-sn-glycero-3-phosphoethanolamine (n-C12:0) + ATP + Dodecanoate (n-C12:0) -> AMP + Phosphatidylethanolamine (didodecanoyl, n-C12:0) + Diphosphate in the cytosol. 2-acyl-glycerophospho-ethanolamine acyltransferase (n-C12:0), encoded by k141_17_69. MetaNetX MNXR94757.
- 2-Acyl-sn-glycero-3-phosphoethanolamine (n-C14:0) + ATP + Tetradecanoate (n-C14:0) -> AMP + Phosphatidylethanolamine (ditetradecanoyl, n-C14:0) + Diphosphate in the cytosol. 2-acyl-glycerophospho-ethanolamine acyltransferase (n-C14:0), encoded by k141_17_69. MetaNetX MNXR94758.
- 2-Acyl-sn-glycero-3-phosphoethanolamine (n-C16:0) + ATP + Hexadecanoate (n-C16:0) -> AMP + Phosphatidylethanolamine (dihexadecanoyl, n-C16:0) + Diphosphate in the cytosol. 2-acyl-glycerophospho-ethanolamine acyltransferase (n-C16:0) (EC 2.3.1.40), encoded by k141_17_69. MetaNetX MNXR94760.
- 2-Acyl-sn-glycero-3-phosphoethanolamine (n-C18:0) + ATP + Octadecanoate (n-C18:0) -> AMP + Phosphatidylethanolamine (dioctadecanoyl, n-C18:0) + Diphosphate in the cytosol. 2-acyl-glycerophospho-ethanolamine acyltransferase (n-C18:0) (EC 2.3.1.40), encoded by k141_17_69. MetaNetX MNXR94762.
- 2-Acyl-sn-glycero-3-phosphoethanolamine (n-C18:1) + ATP + Octadecenoate (n-C18:1) -> AMP + Phosphatidylethanolamine (dioctadec-11-enoyl, n-C18:1) + Diphosphate in the cytosol. 2-acyl-glycerophospho-ethanolamine acyltransferase (n-C18:1), encoded by k141_17_69. MetaNetX MNXR94763.
- 2-Acyl-sn-glycero-3-phosphoglycerol (n-C12:0) + ATP + Dodecanoate (n-C12:0) -> AMP + Phosphatidylglycerol (didodecanoyl, n-C12:0) + Diphosphate in the cytosol. 2-acyl-glycerophospho-glycerol acyltransferase (n-C12:0), encoded by k141_17_69. MetaNetX MNXR94771.
- 2-Acyl-sn-glycero-3-phosphoglycerol (n-C14:0) + ATP + Tetradecanoate (n-C14:0) -> AMP + Phosphatidylglycerol (ditetradecanoyl, n-C14:0) + Diphosphate in the cytosol. 2-acyl-glycerophospho-glycerol acyltransferase (n-C14:0), encoded by k141_17_69. MetaNetX MNXR94772.
- 2-Acyl-sn-glycero-3-phosphoglycerol (n-C16:0) + ATP + Hexadecanoate (n-C16:0) -> AMP + Phosphatidylglycerol (dihexadecanoyl, n-C16:0) + Diphosphate in the cytosol. 2-acyl-glycerophospho-glycerol acyltransferase (n-C16:0), encoded by k141_17_69. MetaNetX MNXR94774.
- 2 Phosphatidylglycerol (dihexadecanoyl, n-C16:0) <-> Cardiolipin (tetrahexadecanoyl, n-C16:0) + Glycerol in the cytosol. Cardiolipin synthase (n-C16:0), no gene assigned. MetaNetX MNXR96784.
- CDP-1,2-dihexadecanoylglycerol + Phosphatidylglycerol (dihexadecanoyl, n-C16:0) <-> Cardiolipin (tetrahexadecanoyl, n-C16:0) + CMP + H+ in the cytosol. CLS, no gene assigned.
- 2-Acyl-sn-glycero-3-phosphoglycerol (n-C18:0) + ATP + Octadecanoate (n-C18:0) -> AMP + Phosphatidylglycerol (dioctadecanoyl, n-C18:0) + Diphosphate in the cytosol. 2-acyl-glycerophospho-glycerol acyltransferase (n-C18:0), encoded by k141_17_69. MetaNetX MNXR94776.
- 2-Acyl-sn-glycero-3-phosphoglycerol (n-C18:1) + ATP + Octadecenoate (n-C18:1) -> AMP + Phosphatidylglycerol (dioctadec-11-enoyl, n-C18:1) + Diphosphate in the cytosol. 2-acyl-glycerophospho-glycerol acyltransferase (n-C18:1), encoded by k141_17_69. MetaNetX MNXR94777.
- 1,2-Diacyl-sn-glycerol (ditetradecanoyl, n-C14:0) + ATP -> ADP + H+ + 1,2-ditetradecanoyl-sn-glycerol 3-phosphate in the cytosol. Diacylglycerol kinase (n-C14:0), no gene assigned. MetaNetX MNXR97092.
- CTP + H+ + 1,2-ditetradecanoyl-sn-glycerol 3-phosphate -> CDP-1,2-ditetradecanoylglycerol + Diphosphate in the cytosol. CDP-diacylglycerol synthetase (n-C14:0) (EC 2.7.7.41), encoded by k141_18_127. MetaNetX MNXR97155.
- CDP-1,2-ditetradecanoylglycerol + Glycerol 3-phosphate -> CMP + H+ + Phosphatidylglycerophosphate (ditetradecanoyl, n-C14:0) in the cytosol. Phosphatidylglycerol synthase (n-C14:0), encoded by k141_16_12 or k141_18_138. MetaNetX MNXR102590.
- 1,2-Diacyl-sn-glycerol (ditetradec-7-enoyl, n-C14:1) + ATP -> ADP + H+ + 1,2-ditetradec-7-enoyl-sn-glycerol 3-phosphate in the cytosol. Diacylglycerol kinase (n-C14:1), no gene assigned. MetaNetX MNXR97093.
- CTP + H+ + 1,2-ditetradec-7-enoyl-sn-glycerol 3-phosphate -> CDP-1,2-ditetradec-7-enoylglycerol + Diphosphate in the cytosol. CDP-diacylglycerol synthetase (n-C14:1) (EC 2.7.7.41), encoded by k141_18_127. MetaNetX MNXR97156.
- CDP-1,2-ditetradec-7-enoylglycerol + Glycerol 3-phosphate -> CMP + H+ + Phosphatidylglycerophosphate (ditetradec-7-enoyl, n-C14:1) in the cytosol. Phosphatidylglycerol synthase (n-C14:1), encoded by k141_16_12 or k141_18_138. MetaNetX MNXR102591.
- 1,2-Diacyl-sn-glycerol (dihexadecanoyl, n-C16:0) + ATP -> ADP + H+ + 1,2-dihexadecanoyl-sn-glycerol 3-phosphate in the cytosol. Diacylglycerol kinase (n-C16:0) (EC 2.7.1.107), no gene assigned. MetaNetX MNXR97094.
- CTP + H+ + 1,2-dihexadecanoyl-sn-glycerol 3-phosphate -> CDP-1,2-dihexadecanoylglycerol + Diphosphate in the cytosol. CDP-diacylglycerol synthetase (n-C16:0) (EC 2.7.7.41), encoded by k141_18_127. MetaNetX MNXR97157.
- CDP-1,2-dihexadecanoylglycerol + H2O -> CMP + 2 H+ + 1,2-dihexadecanoyl-sn-glycerol 3-phosphate in the cytosol. CDP-Diacylglycerol pyrophostatase (n-C16:0) (EC 3.6.1.26), no gene assigned. MetaNetX MNXR96503.
- CDP-1,2-dihexadecanoylglycerol + Glycerol 3-phosphate -> CMP + H+ + Phosphatidylglycerophosphate (dihexadecanoyl, n-C16:0) in the cytosol. Phosphatidylglycerol synthase (n-C16:0) (EC 2.7.8.5), encoded by k141_16_12 or k141_18_138. MetaNetX MNXR102592.
- H2O + Phosphatidylglycerophosphate (dihexadecanoyl, n-C16:0) -> Phosphatidylglycerol (dihexadecanoyl, n-C16:0) + Phosphate in the cytosol. Phosphatidylglycerol phosphate phosphatase (n-C16:0) (EC 3.1.3.27), encoded by k141_10_17. MetaNetX MNXR102563.
- 1,2-Diacyl-sn-glycerol (dihexadec-9-enoyl, n-C16:1) + ATP -> ADP + H+ + 1,2-dihexadec-9-enoyl-sn-glycerol 3-phosphate in the cytosol. Diacylglycerol kinase (n-C16:1), no gene assigned. MetaNetX MNXR97097.
- CTP + H+ + 1,2-dihexadec-9-enoyl-sn-glycerol 3-phosphate -> CDP-1,2-dihexadec-9-enoylglycerol + Diphosphate in the cytosol. CDP-diacylglycerol synthetase (n-C16:1) (EC 2.7.7.41), encoded by k141_18_127. MetaNetX MNXR97159.
- CDP-1,2-dihexadec-9-enoylglycerol + Glycerol 3-phosphate -> CMP + H+ + Phosphatidylglycerophosphate (dihexadec-9-enoyl, n-C16:1) in the cytosol. Phosphatidylglycerol synthase (n-C16:1) (EC 2.7.8.5), encoded by k141_16_12 or k141_18_138. MetaNetX MNXR102594.
- 1,2-Diacyl-sn-glycerol (dioctadecanoyl, n-C18:0) + ATP -> ADP + H+ + 1,2-dioctadecanoyl-sn-glycerol 3-phosphate in the cytosol. Diacylglycerol kinase (n-C18:0), no gene assigned. MetaNetX MNXR97098.
- CTP + H+ + 1,2-dioctadecanoyl-sn-glycerol 3-phosphate -> CDP-1,2-dioctadecanoylglycerol + Diphosphate in the cytosol. CDP-diacylglycerol synthetase (n-C18:0) (EC 2.7.7.41), encoded by k141_18_127. MetaNetX MNXR97160.
- CDP-1,2-dioctadecanoylglycerol + Glycerol 3-phosphate -> CMP + H+ + Phosphatidylglycerophosphate (dioctadecanoyl, n-C18:0) in the cytosol. Phosphatidylglycerol synthase (n-C18:0) (EC 2.7.8.5), encoded by k141_16_12 or k141_18_138. MetaNetX MNXR102595.
- 1,2-Diacyl-sn-glycerol (dioctadec-11-enoyl, n-C18:1) + ATP -> ADP + H+ + 1,2-dioctadec-11-enoyl-sn-glycerol 3-phosphate in the cytosol. Diacylglycerol kinase (n-C18:1), no gene assigned. MetaNetX MNXR97100.
- CTP + H+ + 1,2-dioctadec-11-enoyl-sn-glycerol 3-phosphate -> CDP-1,2-dioctadec-11-enoylglycerol + Diphosphate in the cytosol. CDP-diacylglycerol synthetase (n-C18:1) (EC 2.7.7.41), encoded by k141_18_127. MetaNetX MNXR97161.
- CDP-1,2-dioctadec-11-enoylglycerol + Glycerol 3-phosphate -> CMP + H+ + Phosphatidylglycerophosphate (dioctadec-11-enoyl, n-C18:1) in the cytosol. Phosphatidylglycerol synthase (n-C18:1) (EC 2.7.8.5), encoded by k141_16_12 or k141_18_138. MetaNetX MNXR102596.
- Sn-Glycero-3-phosphocholine + H2O -> Choline + Glycerol 3-phosphate + H+ in the cytosol. Glycerophosphodiester phosphodiesterase (Glycerophosphocholine) (EC 3.1.4.2, 3.1.4.46), encoded by k141_14_190. Rhea 16061, 16062; KEGG R01030; MetaNetX MNXR100410.
- Dodecanoyl-ACP (n-C12:0ACP) + Glycerol 3-phosphate -> 1-dodecanoyl-sn-glycerol 3-phosphate + Acyl carrier protein in the cytosol. Glycerol-3-phosphate acyltransferase (C12:0) (EC 2.3.1.15), no gene assigned. MetaNetX MNXR99854.
- 1-dodecanoyl-sn-glycerol 3-phosphate + Dodecanoyl-ACP (n-C12:0ACP) -> Acyl carrier protein + 1,2-didodecanoyl-sn-glycerol 3-phosphate in the cytosol. 1-tetradecanoyl-sn-glycerol 3-phosphate O-acyltransferase (n-C12:0) (EC 2.3.1.51), encoded by k141_16_2. MetaNetX MNXR95558.
- CTP + H+ + 1,2-didodecanoyl-sn-glycerol 3-phosphate -> CDP-1,2-didodecanoylglycerol + Diphosphate in the cytosol. CDP-diacylglycerol synthetase (n-C12:0) (EC 2.7.7.41), encoded by k141_18_127. MetaNetX MNXR97154.
- CDP-1,2-didodecanoylglycerol + Glycerol 3-phosphate -> CMP + H+ + Phosphatidylglycerophosphate (didodecanoyl, n-C12:0) in the cytosol. Phosphatidylglycerol synthase (n-C12:0) (EC 2.7.8.5), encoded by k141_16_12 or k141_18_138. MetaNetX MNXR102589.
- Glycerol 3-phosphate + Cis-tetradec-7-enoyl-[acyl-carrier protein] (n-C14:1) -> 1-tetradec-7-enoyl-sn-glycerol 3-phosphate + Acyl carrier protein in the cytosol. Glycerol-3-phosphate acyltransferase (C14:1) (EC 2.3.1.15), no gene assigned. MetaNetX MNXR99856.
- 1-tetradec-7-enoyl-sn-glycerol 3-phosphate + Cis-tetradec-7-enoyl-[acyl-carrier protein] (n-C14:1) -> Acyl carrier protein + 1,2-ditetradec-7-enoyl-sn-glycerol 3-phosphate in the cytosol. 1-tetradec-7-enoyl-sn-glycerol 3-phosphate O-acyltransferase (n-C14:1) (EC 2.3.1.51), encoded by k141_16_2. MetaNetX MNXR95560.
- Glycerol 3-phosphate + Cis-hexadec-9-enoyl-[acyl-carrier protein] (n-C16:1) -> 1-hexadec-9-enoyl-sn-glycerol 3-phosphate + Acyl carrier protein in the cytosol. Glycerol-3-phosphate acyltransferase (C16:1) (EC 2.3.1.15), no gene assigned. MetaNetX MNXR99859.
- 1-hexadec-9-enoyl-sn-glycerol 3-phosphate + Cis-hexadec-9-enoyl-[acyl-carrier protein] (n-C16:1) -> Acyl carrier protein + 1,2-dihexadec-9-enoyl-sn-glycerol 3-phosphate in the cytosol. 1-hexadec-7-enoyl-sn-glycerol 3-phosphate O-acyltransferase (n-C16:1) (EC 2.3.1.51), encoded by k141_16_2. MetaNetX MNXR95564.
- Dihydroxyacetone phosphate + H+ + NADH <-> Glycerol 3-phosphate + NAD+ in the cytosol. Glycerol 3 phosphate dehydrogenase  NAD (EC 1.1.1.8, 1.1.1.94), encoded by k141_14_113. Rhea 11092, 11093; KEGG R00842; MetaNetX MNXR99876.
- Glycerol 3-phosphate + Menaquinone 7 -> Dihydroxyacetone phosphate + Menaquinol 7 in the cytosol. Glycerol 3 phosphate dehydrogenase  menaquinone 7, no gene assigned. MetaNetX MNXR99879.
- Sn-Glycero-3-phosphoethanolamine + H2O -> Ethanolamine + Glycerol 3-phosphate + H+ in the cytosol. Glycerophosphodiester phosphodiesterase (Glycerophosphoethanolamine) (EC 3.1.4.2, 3.1.4.46), encoded by k141_14_190. Rhea 29319, 29320; KEGG R01470; MetaNetX MNXR100411.
- Sn-Glycero-3-phospho-1-inositol + H2O -> Glycerol 3-phosphate + H+ + Myo-Inositol in the cytosol. Glycerophosphodiester phosphodiesterase (Glycerophosphoinositol) (EC 3.1.4.44), encoded by k141_14_190. Rhea 16501, 16502; KEGG R01193; MetaNetX MNXR100414.
- 2-Acyl-sn-glycero-3-phosphoglycerol (n-C14:1) + H2O -> Glycerophosphoglycerol + H+ + Tetradecenoate (n-C14:1) in the cytosol. Lysophospholipase L2 (2-acylglycerophosphoglycerol, n-C14:1), no gene assigned. MetaNetX MNXR101192.
- Glycerophosphoglycerol + H2O -> Glycerol 3-phosphate + Glycerol + H+ in the cytosol. Glycerophosphodiester phosphodiesterase (Glycerophosphoglycerol) (EC 3.1.4.46), encoded by k141_14_190. MetaNetX MNXR100413.
- 2-Acyl-sn-glycero-3-phosphoethanolamine (n-C14:1) + ATP + Tetradecenoate (n-C14:1) -> AMP + Phosphatidylethanolamine (ditetradec-7-enoyl, n-C14:1) + Diphosphate in the cytosol. 2-acyl-glycerophospho-ethanolamine acyltransferase (n-C14:1), encoded by k141_17_69. MetaNetX MNXR94759.
- 2-Acyl-sn-glycero-3-phosphoglycerol (n-C14:1) + ATP + Tetradecenoate (n-C14:1) -> AMP + Phosphatidylglycerol (ditetradec-7-enoyl, n-C14:1) + Diphosphate in the cytosol. 2-acyl-glycerophospho-glycerol acyltransferase (n-C14:1), encoded by k141_17_69. MetaNetX MNXR94773.
- 2-Acyl-sn-glycero-3-phosphoglycerol (n-C16:1) + H2O -> Glycerophosphoglycerol + H+ + Hexadecenoate (n-C16:1) in the cytosol. Lysophospholipase L2 (2-acylglycerophosphoglycerol, n-C16:1), no gene assigned. MetaNetX MNXR101194.
- 2-Acyl-sn-glycero-3-phosphoethanolamine (n-C16:1) + ATP + Hexadecenoate (n-C16:1) -> AMP + Phosphatidylethanolamine (dihexadec-9enoyl, n-C16:1) + Diphosphate in the cytosol. 2-acyl-glycerophospho-ethanolamine acyltransferase (n-C16:1), encoded by k141_17_69. MetaNetX MNXR94761.
- 2-Acyl-sn-glycero-3-phosphoglycerol (n-C16:1) + ATP + Hexadecenoate (n-C16:1) -> AMP + Phosphatidylglycerol (dihexadec-9-enoyl, n-C16:1) + Diphosphate in the cytosol. 2-acyl-glycerophospho-glycerol acyltransferase (n-C16:1), encoded by k141_17_69. MetaNetX MNXR94775.
- H2O + 1,2-ditetradec-7-enoyl-sn-glycerol 3-phosphate -> 1,2-Diacyl-sn-glycerol (ditetradec-7-enoyl, n-C14:1) + Phosphate in the periplasm. Phosphatidate phosphatase (periplasmic, n-C14:1), no gene assigned. MetaNetX MNXR102349.
- H2O + 1,2-dihexadecanoyl-sn-glycerol 3-phosphate -> 1,2-Diacyl-sn-glycerol (dihexadecanoyl, n-C16:0) + Phosphate in the periplasm. Phosphatidate phosphatase (periplasmic, n-C16:0) (EC 3.1.3.4), no gene assigned. MetaNetX MNXR102350.
- H2O + 1,2-dihexadec-9-enoyl-sn-glycerol 3-phosphate -> 1,2-Diacyl-sn-glycerol (dihexadec-9-enoyl, n-C16:1) + Phosphate in the periplasm. Phosphatidate phosphatase (periplasmic, n-C16:1), no gene assigned. MetaNetX MNXR102353.
- H2O + Phosphatidylglycerophosphate (didodecanoyl, n-C12:0) -> Phosphatidylglycerol (didodecanoyl, n-C12:0) + Phosphate in the periplasm. Phosphatidylglycerol phosphate phosphatase (periplasm, n-C14:0) (EC 3.1.3.27), no gene assigned. MetaNetX MNXR102560.
- H2O + Phosphatidylglycerol (didodecanoyl, n-C12:0) -> 2-Acyl-sn-glycero-3-phosphoglycerol (n-C12:0) + Dodecanoate (n-C12:0) + H+ in the periplasm. Phospholipase A1 (phosphatidylglycerol, n-C12:0) (periplasm), no gene assigned. MetaNetX MNXR102981.
- H2O + Phosphatidylglycerol (didodecanoyl, n-C12:0) -> 1-Acyl-sn-glycero-3-phosphoglycerol (n-C12:0) + Dodecanoate (n-C12:0) + H+ in the periplasm. Phospholipase A2 (phosphatidylglycerol, n-C12:0) (periplasm), no gene assigned. MetaNetX MNXR103003.
- 1-Acyl-sn-glycero-3-phosphoglycerol (n-C12:0) + H2O -> Dodecanoate (n-C12:0) + Glycerophosphoglycerol + H+ in the periplasm. Lysophospholipase L1 (2-acylglycerophosphoglycerol, n-C12:0) (periplasm), no gene assigned. MetaNetX MNXR101155.
- H2O + Phosphatidylglycerophosphate (ditetradecanoyl, n-C14:0) -> Phosphatidylglycerol (ditetradecanoyl, n-C14:0) + Phosphate in the periplasm. Phosphatidylglycerol phosphate phosphatase (periplasm, n-C14:0), no gene assigned. MetaNetX MNXR102561.
- 2 Phosphatidylglycerol (ditetradecanoyl, n-C14:0) <-> Cardiolipin (tetratetradecanoyl, n-C14:0) + Glycerol in the periplasm. Cardiolipin synthase (periplasmic, n-C14:0), no gene assigned. MetaNetX MNXR96782.
- Cardiolipin (tetratetradecanoyl, n-C14:0) + H2O -> H+ + 1,2-ditetradecanoyl-sn-glycerol 3-phosphate + Phosphatidylglycerol (ditetradecanoyl, n-C14:0) in the periplasm. Cardiolipin hydrolase (periplasm, n-C14:0), no gene assigned. MetaNetX MNXR96775.
- H2O + 1,2-ditetradecanoyl-sn-glycerol 3-phosphate -> 1,2-Diacyl-sn-glycerol (ditetradecanoyl, n-C14:0) + Phosphate in the periplasm. Phosphatidate phosphatase (periplasmic, n-C14:0), no gene assigned. MetaNetX MNXR102348.
- H2O + Phosphatidylglycerol (ditetradecanoyl, n-C14:0) -> 2-Acyl-sn-glycero-3-phosphoglycerol (n-C14:0) + H+ + Tetradecanoate (n-C14:0) in the periplasm. Phospholipase A1 (phosphatidylglycerol, n-C14:0) (periplasm), no gene assigned. MetaNetX MNXR102982.
- 2 Phosphatidylglycerol (dioctadecanoyl, n-C18:0) <-> Cardiolipin (tetraoctadecanoyl, n-C18:0) + Glycerol in the periplasm. Cardiolipin synthase (periplasmic, n-C18:0), no gene assigned. MetaNetX MNXR96787.
- Cardiolipin (tetraoctadecanoyl, n-C18:0) + H2O -> H+ + 1,2-dioctadecanoyl-sn-glycerol 3-phosphate + Phosphatidylglycerol (dioctadecanoyl, n-C18:0) in the periplasm. Cardiolipin hydrolase (periplasm, n-C18:0), no gene assigned. MetaNetX MNXR96779.
- H2O + 1,2-dioctadecanoyl-sn-glycerol 3-phosphate -> 1,2-Diacyl-sn-glycerol (dioctadecanoyl, n-C18:0) + Phosphate in the periplasm. Phosphatidate phosphatase (periplasmic, n-C18:0), no gene assigned. MetaNetX MNXR102354.
- H2O + Phosphatidylglycerol (dioctadecanoyl, n-C18:0) -> 2-Acyl-sn-glycero-3-phosphoglycerol (n-C18:0) + H+ + Octadecanoate (n-C18:0) in the periplasm. Phospholipase A1 (phosphatidylglycerol, n-C18:0) (periplasm), no gene assigned. MetaNetX MNXR102986.
- 2 Phosphatidylglycerol (dioctadec-11-enoyl, n-C18:1) <-> Cardiolipin (tetraoctadec-11-enoyl, n-C18:1) + Glycerol in the periplasm. Cardiolipin synthase (periplasmic, n-C18:1), no gene assigned. MetaNetX MNXR96788.
- Cardiolipin (tetraoctadec-11-enoyl, n-C18:1) + H2O -> H+ + 1,2-dioctadec-11-enoyl-sn-glycerol 3-phosphate + Phosphatidylglycerol (dioctadec-11-enoyl, n-C18:1) in the periplasm. Cardiolipin hydrolase (periplasm, n-C18:1), no gene assigned. MetaNetX MNXR96780.
- H2O + 1,2-dioctadec-11-enoyl-sn-glycerol 3-phosphate -> 1,2-Diacyl-sn-glycerol (dioctadec-11-enoyl, n-C18:1) + Phosphate in the periplasm. Phosphatidate phosphatase (periplasmic, n-C18:1), no gene assigned. MetaNetX MNXR102356.
- H2O + Phosphatidylglycerol (dioctadec-11-enoyl, n-C18:1) -> 2-Acyl-sn-glycero-3-phosphoglycerol (n-C18:1) + H+ + Octadecenoate (n-C18:1) in the periplasm. Phospholipase A1 (phosphatidylglycerol, n-C18:1) (periplasm), no gene assigned. MetaNetX MNXR102987.
- H2O + Phosphatidylglycerophosphate (ditetradec-7-enoyl, n-C14:1) -> Phosphatidylglycerol (ditetradec-7-enoyl, n-C14:1) + Phosphate in the periplasm. Phosphatidylglycerol phosphate phosphatase (periplasm, n-C14:1), no gene assigned. MetaNetX MNXR102562.
- H2O + Phosphatidylglycerol (ditetradec-7-enoyl, n-C14:1) -> 2-Acyl-sn-glycero-3-phosphoglycerol (n-C14:1) + H+ + Tetradecenoate (n-C14:1) in the periplasm. Phospholipase A1 (phosphatidylglycerol, n-C14:1) (periplasm), no gene assigned. MetaNetX MNXR102983.
- H2O + Phosphatidylglycerophosphate (dihexadecanoyl, n-C16:0) -> Phosphatidylglycerol (dihexadecanoyl, n-C16:0) + Phosphate in the periplasm. Phosphatidylglycerol phosphate phosphatase (periplasm, n-C16:0) (EC 3.1.3.27), no gene assigned. MetaNetX MNXR102563.
- H2O + Phosphatidylglycerol (dihexadecanoyl, n-C16:0) -> 2-Acyl-sn-glycero-3-phosphoglycerol (n-C16:0) + H+ + Hexadecanoate (n-C16:0) in the periplasm. Phospholipase A1 (phosphatidylglycerol, n-C16:0) (periplasm), no gene assigned. MetaNetX MNXR102984.
- H2O + Phosphatidylglycerophosphate (dihexadec-9-enoyl, n-C16:1) -> Phosphatidylglycerol (dihexadec-9-enoyl, n-C16:1) + Phosphate in the periplasm. Phosphatidylglycerol phosphate phosphatase (periplasm, n-C16:1) (EC 3.1.3.27), no gene assigned. MetaNetX MNXR102565.
- H2O + Phosphatidylglycerol (dihexadec-9-enoyl, n-C16:1) -> 2-Acyl-sn-glycero-3-phosphoglycerol (n-C16:1) + H+ + Hexadecenoate (n-C16:1) in the periplasm. Phospholipase A1 (phosphatidylglycerol, n-C16:1) (periplasm), no gene assigned. MetaNetX MNXR102985.
- H2O + Phosphatidylglycerophosphate (dioctadecanoyl, n-C18:0) -> Phosphatidylglycerol (dioctadecanoyl, n-C18:0) + Phosphate in the periplasm. Phosphatidylglycerol phosphate phosphatase (periplasm, n-C18:0) (EC 3.1.3.27), no gene assigned. MetaNetX MNXR102566.
- H2O + Phosphatidylglycerophosphate (dioctadec-11-enoyl, n-C18:1) -> Phosphatidylglycerol (dioctadec-11-enoyl, n-C18:1) + Phosphate in the periplasm. Phosphatidylglycerol phosphate phosphatase (periplasm, n-C18:1) (EC 3.1.3.27), no gene assigned. MetaNetX MNXR102567.
- H2O + Phosphatidylethanolamine (didodecanoyl, n-C12:0) -> 2-Acyl-sn-glycero-3-phosphoethanolamine (n-C12:0) + Dodecanoate (n-C12:0) + H+ in the periplasm. Phospholipase A1 (phosphatidylethanolamine, n-C12:0) (periplasm), no gene assigned. MetaNetX MNXR102974.
- H2O + Phosphatidylethanolamine (ditetradecanoyl, n-C14:0) -> 2-Acyl-sn-glycero-3-phosphoethanolamine (n-C14:0) + H+ + Tetradecanoate (n-C14:0) in the periplasm. Phospholipase A1 (phosphatidylethanolamine, n-C14:0) (periplasm), no gene assigned. MetaNetX MNXR102975.
- H2O + Phosphatidylethanolamine (ditetradec-7-enoyl, n-C14:1) -> 2-Acyl-sn-glycero-3-phosphoethanolamine (n-C14:1) + H+ + Tetradecenoate (n-C14:1) in the periplasm. Phospholipase A1 (phosphatidylethanolamine, n-C14:1) (periplasm), no gene assigned. MetaNetX MNXR102976.
- H2O + Phosphatidylethanolamine (dihexadecanoyl, n-C16:0) -> 2-Acyl-sn-glycero-3-phosphoethanolamine (n-C16:0) + H+ + Hexadecanoate (n-C16:0) in the periplasm. Phospholipase A1 (phosphatidylethanolamine, n-C16:0) (periplasm) (EC 3.1.1.32), no gene assigned. MetaNetX MNXR102977.
- H2O + Phosphatidylethanolamine (dihexadec-9enoyl, n-C16:1) -> 2-Acyl-sn-glycero-3-phosphoethanolamine (n-C16:1) + H+ + Hexadecenoate (n-C16:1) in the periplasm. Phospholipase A1 (phosphatidylethanolamine, n-C16:1) (periplasm), no gene assigned. MetaNetX MNXR102978.
- H2O + Phosphatidylethanolamine (dioctadecanoyl, n-C18:0) -> 2-Acyl-sn-glycero-3-phosphoethanolamine (n-C18:0) + H+ + Octadecanoate (n-C18:0) in the periplasm. Phospholipase A1 (phosphatidylethanolamine, n-C18:0) (periplasm) (EC 3.1.1.32), no gene assigned. MetaNetX MNXR102979.
- H2O + Phosphatidylethanolamine (dioctadec-11-enoyl, n-C18:1) -> 2-Acyl-sn-glycero-3-phosphoethanolamine (n-C18:1) + H+ + Octadecenoate (n-C18:1) in the periplasm. Phospholipase A1 (phosphatidylethanolamine, n-C18:1) (periplasm), no gene assigned. MetaNetX MNXR102980.
- H2O + 1,2-didodecanoyl-sn-glycerol 3-phosphate -> 1-dodecanoyl-sn-glycerol 3-phosphate + Dodecanoate (n-C12:0) + H+ in the periplasm. Phospholipase A2 (phosphatidate, n-C12:0) (periplasm) (EC 3.1.1.4), no gene assigned. MetaNetX MNXR102989.
- 1-dodecanoyl-sn-glycerol 3-phosphate + H2O -> Dodecanoate (n-C12:0) + Glycerol 3-phosphate + H+ in the periplasm. Lysophospholipase L1 (2-acylglycerophosphotidate, n-C12:0) (periplasm) (EC 3.1.1.5), no gene assigned. MetaNetX MNXR101141.

Genes: k141_17_69, k141_16_2, k141_18_127, k141_14_113, k141_14_190, k141_10_17, k141_16_12, k141_18_138

Subsystem: Glycerophospholipid metabolism